Cardiolipin Biosynthesis CL(16:0/14:0/20:3(11Z,14Z,17Z)/16:0) (SMP0205772)

Organism: Homo sapiens
Category: Metabolite Pathway / Metabolic

Summary:
Cardiolipin (CL) is an important component of the inner mitochondrial membrane where it constitutes about 20% of the total lipid composition. It is essential for the optimal function of numerous enzymes that are involved in mitochondrial energy metabolism (Wikipedia). Cardiolipin biosynthesis occurs mainly in the mitochondria, but there also exists an alternative synthesis route for CDP-diacylglycerol that takes place in the endoplasmic reticulum. This second route may supplement this pathway. All membrane-localized enzymes are coloured dark green in the image. First, dihydroxyacetone phosphate (or glycerone phosphate) from glycolysis is used by the cytosolic enzyme glycerol-3-phosphate dehydrogenase [NAD(+)] to synthesize sn-glycerol 3-phosphate. Second, the mitochondrial outer membrane enzyme glycerol-3-phosphate acyltransferase esterifies an acyl-group to the sn-1 position of sn-glycerol 3-phosphate to form 1-acyl-sn-glycerol 3-phosphate (lysophosphatidic acid or LPA). Third, the enzyme 1-acyl-sn-glycerol-3-phosphate acyltransferase converts LPA into phosphatidic acid (PA or 1,2-diacyl-sn-glycerol 3-phosphate) by esterifying an acyl-group to the sn-2 position of the glycerol backbone. PA is then transferred to the inner mitochondrial membrane to continue cardiolipin synthesis. Fourth, magnesium-dependent phosphatidate cytidylyltransferase catalyzes the conversion of PA into CDP-diacylglycerol. Fifth, CDP-diacylglycerol--glycerol-3-phosphate 3-phosphatidyltransferase synthesizes phosphatidylglycerophosphate (PGP). Sixth, phosphatidylglycerophosphatase and protein-tyrosine phosphatase dephosphorylates PGP to form phosphatidylglycerol (PG). Last, cardiolipin synthase catalyzes the synthesis of cardiolipin by transferring a phosphatidyl group from a second CDP-diacylglycerol to PG. It requires a divalent metal cation cofactor.

Proteins:
Glycerol-3-phosphate dehydrogenase [NAD(+)], cytoplasmic (GPD1, P21695); 1-Acyl-sn-glycerol-3-phosphate acyltransferase epsilon (AGPAT5, Q9NUQ2); Phosphatidate cytidylyltransferase 2 (CDS2, O95674); CDP-diacylglycerol--glycerol-3-phosphate 3-phosphatidyltransferase, mitochondrial (PGS1, Q32NB8); Phosphatidylglycerophosphatase and protein-tyrosine phosphatase 1 (PTPMT1, Q8WUK0); Cardiolipin synthase (CRLS1, Q9UJA2); Glycerol-3-phosphate acyltransferase

Genes in the diagram:
GPAM

Metabolites:
CDP-DG(16:0/14:0); Coenzyme A; Cytidine monophosphate; Cytidine triphosphate; Dihydroxyacetone phosphate; Glycerol 3-phosphate; Hydrogen Ion; LysoPA(16:0/0:0); NAD; NADH; PA(16:0/14:0); PG(16:0/16:0); PGP(16:0/14:0); Phosphate; Pyrophosphate; Tetradecanoyl-CoA ; Water

Reactions among these elements:
1. Dihydroxyacetone phosphate + NADH => Glycerol 3-phosphate + NAD; catalyst: Glycerol-3-phosphate dehydrogenase [NAD(+)], cytoplasmic (GPD1)

References:
PMID 16678169, PMID 21173190, PMID 22409430, PMID 18238778, PMID 24549054, PMID 7772607, PMID 14702039, PMID 17974005